Glycerophospholipid metabolism in Helicobacter pylori Hp P 4 (part 1 of 2)
Subsystem of AGORA2 Helicobacter pylori Hp P 4, a genome-scale metabolic model of Helicobacter pylori Hp P 4, version 2.01. It holds 149 reactions and 34 genes.
Reactions are grouped by the subsystem they have in other AGORA2 strains.

1. S-adenosylhomocysteine nucleosidase (AHCYSNS), EC 3.2.2.9
   S-Adenosyl-L-homocysteine + Water → Adenine + S-Ribosyl-L-homocysteine  (cytoplasm)

2. 14-methyl-hexa-decanoyl-ACP[acyl-carrier-protein] transferase (AIHPDCOATA), EC 2.3.1.180
   14-methyl-hexa-decanoyl-ACP + Coenzyme A ⇌ acyl carrier protein + fa12coa,Anteiso-C17:0 CoA Anteisoheptadecanoyl-CoA  (cytoplasm)
   Genes: AYS44_RS01385 or WP_001198984.1
   MetaNetX MNXR53361

3. 2-methylbutanoyl-CoA[acyl-carrier-protein] transferase (2MBCOATA), EC 2.3.1.180
   2-methylbutanoyl-CoA(4-) + acyl carrier protein ⇌ 2-methylbutanoyl-ACP,2-methylbutyryl-ACP + Coenzyme A  (cytoplasm)
   Genes: WP_001198984.1 or AYS44_RS01385
   MetaNetX MNXR53357

4. 12-methyl-tetra-decanoyl-ACP[acyl-carrier-protein] transferase (AIPDCOATA), EC 2.3.1.180
   12-methyl-tetra-decanoyl-ACP + Coenzyme A ⇌ acyl carrier protein + fa4coa,Anteiso-C15:0 CoA Anteisopentadecanoyl-CoA  (cytoplasm)
   Genes: WP_001198984.1 or AYS44_RS01385
   MetaNetX MNXR53360

5. 2-methylpropionyl-CoA[acyl-carrier-protein] transferase (IBCOATA), EC 2.3.1.180
   acyl carrier protein + isobutyryl-CoA(4-) ⇌ 2-methylpropionyl-ACP,isobutyryl-ACP + Coenzyme A  (cytoplasm)
   Genes: AYS44_RS01385 or WP_001198984.1
   MetaNetX MNXR53359

6. 14-methyl-pentadecanoyl-ACP[acyl-carrier-protein] transferase (IHDCOATA), EC 2.3.1.180
   14-methyl-pentadecanoyl-ACP + Coenzyme A ⇌ acyl carrier protein + fa6coa,Iso-C16:0 CoA Isohexadecanoyl-CoA  (cytoplasm)
   Genes: WP_001198984.1 or AYS44_RS01385
   MetaNetX MNXR53365

7. 15-methyl-hexa-decanoyl-ACP[acyl-carrier-protein] transferase (IHPDCOATA), EC 2.3.1.180
   15-methyl-hexa-decanoyl-ACP + Coenzyme A ⇌ acyl carrier protein + fa11coa, Iso-C17:0 CoA Isoheptadecanoyl-CoA  (cytoplasm)
   Genes: AYS44_RS01385 or WP_001198984.1
   MetaNetX MNXR53363

8. 13-methyl-tetra-decanoyl-ACP[acyl-carrier-protein] transferase (IPDCOATA), EC 2.3.1.180
   13-methyl-tetra-decanoyl-ACP + Coenzyme A ⇌ acyl carrier protein + fa3coa,Iso-C15:0 CoA Isopentadecanoyl-CoA  (cytoplasm)
   Genes: WP_001198984.1 or AYS44_RS01385
   MetaNetX MNXR53362

9. 12-methyl-tridecanoyl-ACP[acyl-carrier-protein] transferase (ITDCOATA), EC 2.3.1.180
   12-methyl-tridecanoyl-ACP + Coenzyme A ⇌ acyl carrier protein + fa1coa,Iso-C14:0 CoA Isotetradecanoyl-CoA  (cytoplasm)
   Genes: AYS44_RS01385 or WP_001198984.1
   MetaNetX MNXR53364

10. 3-methylbutanoyl-CoA[acyl-carrier-protein] transferase (IVCOATA), EC 2.3.1.180
   acyl carrier protein + Isovaleryl-CoA ⇌ 3-methylbutanoyl-ACP,isovaleryl-ACP + Coenzyme A  (cytoplasm)
   Genes: AYS44_RS01385 or WP_001198984.1
   MetaNetX MNXR53358

11. Malonyl CoAacyl carrier protein S malonyltransferase (MACPMT)
   acyl carrier protein + Malonyl-CoA → Coenzyme A + Malonyl-[acyl-carrier protein]  (cytoplasm)
   Genes: AYS44_RS01385 or WP_001198984.1

12. hexadecanoyl-ACP[acyl-carrier-protein] transferase (PMTCOATA), EC 2.3.1.180
   Coenzyme A + Palmitoyl-ACP (n-C16:0ACP) ⇌ acyl carrier protein + Palmitoyl-CoA (n-C16:0CoA)  (cytoplasm)
   Genes: WP_001198984.1 or AYS44_RS01385
   MetaNetX MNXR78083

13. stearyl-ACP[acyl-carrier-protein] transferase (STCOATA), EC 2.3.1.180
   Coenzyme A + Octadecanoyl-ACP (n-C18:0ACP) ⇌ acyl carrier protein + Stearoyl-CoA (n-C18:0CoA)  (cytoplasm)
   Genes: AYS44_RS01385 or WP_001198984.1
   MetaNetX MNXR53368

14. tetradecanoyl-ACP[acyl-carrier-protein] transferase (TDCOATA), EC 2.3.1.180
   Coenzyme A + Myristoyl-ACP (n-C14:0ACP) ⇌ acyl carrier protein + Tetradecanoyl-CoA (n-C14:0CoA)  (cytoplasm)
   Genes: WP_001198984.1 or AYS44_RS01385
   MetaNetX MNXR53366

15. myristoyl-1-acylglycerol-3-phosphate O-acyltransferase (ACOAAGPAT140), EC 2.3.1.51
   1-tetradecanoyl-sn-glycerol 3-phosphate + Tetradecanoyl-CoA (n-C14:0CoA) → Coenzyme A + 1,2-ditetradecanoyl-sn-glycerol 3-phosphate  (cytoplasm)
   Genes: WP_000841244.1 or AYS44_RS07690
   MetaNetX MNXR94333

16. CDP-diacylglycerol synthetase (n-C14:0) (DASYN140), EC 2.7.7.41
   CTP + proton + 1,2-ditetradecanoyl-sn-glycerol 3-phosphate → CDP-1,2-ditetradecanoylglycerol + Diphosphate  (cytoplasm)
   Genes: AYS44_RS01995 or WP_000656951.1 or AYS44_RS07875
   MetaNetX MNXR82152

17. CDP-Diacylglycerol pyrophostatase (n-C14:0) (CDAPPA140), EC 3.6.1.26
   CDP-1,2-ditetradecanoylglycerol + Water → CMP + 2 proton + 1,2-ditetradecanoyl-sn-glycerol 3-phosphate  (cytoplasm)
   Genes: AYS44_RS05940
   MetaNetX MNXR81884

18. Phosphatidylglycerol synthase (n-C14:0) (PGSA140), EC 2.7.8.5
   CDP-1,2-ditetradecanoylglycerol + Glycerol 3-phosphate → CMP + proton + Phosphatidylglycerophosphate (ditetradecanoyl, n-C14:0)  (cytoplasm)
   Genes: WP_001896835.1 or AYS44_RS03085
   MetaNetX MNXR69693

19. phosphatidylglycerol phosphate phosphatase (n-C14:0) (PGPP140), EC 3.1.3.27
   Water + Phosphatidylglycerophosphate (ditetradecanoyl, n-C14:0) → Phosphatidylglycerol (ditetradecanoyl, n-C14:0) + hydrogenphosphate  (cytoplasm)
   Genes: AYS44_RS04485 or WP_000357123.1
   MetaNetX MNXR94243

20. myristoyl-cardiolipin synthase (CLPNS140), EC 2.7.8.-
   2 Phosphatidylglycerol (ditetradecanoyl, n-C14:0) ⇌ cardiolipin (tetratetradecanoyl, n-C14:0) + Glycerol  (cytoplasm)
   Genes: AYS44_RS01870
   MetaNetX MNXR94338

21. palmitoyl-cardiolipin synthase (CLPNS160), EC 2.7.8.-
   2 Phosphatidylglycerol (dihexadecanoyl, n-C16:0) ⇌ cardiolipin (tetrahexadecanoyl, n-C16:0) + Glycerol  (cytoplasm)
   Genes: AYS44_RS01870
   MetaNetX MNXR80553

22. stearoyl-cardiolipin synthase (CLPNS180), EC 2.7.8.-
   2 Phosphatidylglycerol (dioctadecanoyl, n-C18:0) ⇌ cardiolipin (tetraoctadecanoyl, n-C18:0) + Glycerol  (cytoplasm)
   Genes: AYS44_RS01870
   MetaNetX MNXR80555

23. anteisopentadecanoyl-cardiolipin synthase (CLPNSAI15), EC 2.7.8.-
   2 Phosphatidylglycerol (12-methyl-tetradecanoyl, anteiso-C15) ⇌ cardiolipin (12-methyl-tetradecanoyl, anteiso-C15) + Glycerol  (cytoplasm)
   Genes: AYS44_RS01870
   MetaNetX MNXR80560

24. anteisoheptadecanoyl-cardiolipin synthase (CLPNSAI17), EC 2.7.8.-
   2 Phosphatidylglycerol (14-methyl-hexadecanoyl, anteiso-C17) ⇌ cardiolipin (14-methyl-hexadecanoyl, anteiso-C17) + Glycerol  (cytoplasm)
   Genes: AYS44_RS01870
   MetaNetX MNXR80557

25. isotetradecanoyl-cardiolipin synthase (CLPNSI14), EC 2.7.8.-
   2 Phosphatidylglycerol (12-methyltridecanoyl, iso-C14) ⇌ cardiolipin (12-methyl-tridecanoyl, iso-C14) + Glycerol  (cytoplasm)
   Genes: AYS44_RS01870
   MetaNetX MNXR80558

26. isopentadecanoyl-cardiolipin synthase (CLPNSI15), EC 2.7.8.-
   2 Phosphatidylglycerol (13-methyltetradecanoyl, iso-C15) ⇌ cardiolipin (13-methyl-tetradecanoyl, iso-C15) + Glycerol  (cytoplasm)
   Genes: AYS44_RS01870
   MetaNetX MNXR80559

27. isohexadecanoyl-cardiolipin synthase (CLPNSI16), EC 2.7.8.-
   2 Phosphatidylglycerol (14-methylpentadecanoyl, iso-C16) ⇌ cardiolipin (14-methyl-pentadecanoyl, iso-C16) + Glycerol  (cytoplasm)
   Genes: AYS44_RS01870
   MetaNetX MNXR80561

28. isoheptadecanoyl-cardiolipin synthase (CLPNSI17), EC 2.7.8.-
   2 Phosphatidylglycerol (15-methyl-hexadecanoyl, iso-C17) ⇌ cardiolipin (15-methyl-hexadecanoyl, iso-C17) + Glycerol  (cytoplasm)
   Genes: AYS44_RS01870
   MetaNetX MNXR80556

29. Glycerol Kinase (GLYK), EC 2.7.1.30
   ATP + Glycerol → ADP + Glycerol 3-phosphate + proton  (cytoplasm)
   Rhea 21647; KEGG R00847; MetaNetX MNXR100348

30. glycerol-3-phosphate acyltransferase (C12:0) (G3PAT120), EC 2.3.1.15
   Dodecanoyl-ACP (n-C12:0ACP) + Glycerol 3-phosphate → 1-acyl-sn-glycerol 3-phosphate(2-) + acyl carrier protein  (cytoplasm)
   Genes: WP_001874782.1 or (AYS44_RS01925 and AYS44_RS00360)
   MetaNetX MNXR55513

31. 1-tetradecanoyl-sn-glycerol 3-phosphate O-acyltransferase (n-C12:0) (AGPAT120), EC 2.3.1.51
   1-acyl-sn-glycerol 3-phosphate(2-) + Dodecanoyl-ACP (n-C12:0ACP) → acyl carrier protein + 1,2-didodecanoyl-sn-glycerol 3-phosphate  (cytoplasm)
   Genes: WP_000841244.1 or AYS44_RS07690
   MetaNetX MNXR68311

32. CDP-diacylglycerol synthetase (n-C12:0) (DASYN120), EC 2.7.7.41
   CTP + proton + 1,2-didodecanoyl-sn-glycerol 3-phosphate → CDP-1,2-didodecanoylglycerol + Diphosphate  (cytoplasm)
   Genes: AYS44_RS01995 or WP_000656951.1 or AYS44_RS07875
   MetaNetX MNXR68647

33. CDP-Diacylglycerol pyrophostatase (n-C12:0) (CDAPPA120), EC 3.6.1.26
   CDP-1,2-didodecanoylglycerol + Water → CMP + 2 proton + 1,2-didodecanoyl-sn-glycerol 3-phosphate  (cytoplasm)
   Genes: AYS44_RS05940
   MetaNetX MNXR68488

34. Phosphatidylglycerol synthase (n-C12:0) (PGSA120), EC 2.7.8.5
   CDP-1,2-didodecanoylglycerol + Glycerol 3-phosphate → CMP + proton + Phosphatidylglycerophosphate (didodecanoyl, n-C12:0)  (cytoplasm)
   Genes: AYS44_RS03085 or WP_001896835.1
   MetaNetX MNXR69692

35. phosphatidylglycerol phosphate phosphatase (n-C14:0) (PGPP120), EC 3.1.3.27
   Water + Phosphatidylglycerophosphate (didodecanoyl, n-C12:0) → Phosphatidylglycerol (didodecanoyl, n-C12:0) + hydrogenphosphate  (cytoplasm)
   Genes: AYS44_RS04485 or WP_000357123.1
   MetaNetX MNXR69680

36. Phosphatidylserine syntase (n-C12:0) (PSSA120), EC 2.7.8.8
   CDP-1,2-didodecanoylglycerol + L-serine → CMP + proton + phosphatidylserine (didodecanoyl, n-C12:0)  (cytoplasm)
   Genes: AYS44_RS02815 or WP_001122223.1
   MetaNetX MNXR69812

37. Phosphatidylserine decarboxylase (n-C12:0) (PSD120), EC 4.1.1.65
   proton + phosphatidylserine (didodecanoyl, n-C12:0) → Carbon dioxide + phosphatidylethanolamine (didodecanoyl, n-C12:0)  (cytoplasm)
   Genes: WP_000226165.1
   MetaNetX MNXR84034

38. glycerol-3-phosphate acyltransferase (C14:0) (G3PAT140), EC 2.3.1.15
   Glycerol 3-phosphate + Myristoyl-ACP (n-C14:0ACP) → 1-tetradecanoyl-sn-glycerol 3-phosphate + acyl carrier protein  (cytoplasm)
   Genes: WP_001874782.1 or (AYS44_RS00360 and AYS44_RS01925)
   MetaNetX MNXR69065

39. 1-tetradecanoyl-sn-glycerol 3-phosphate O-acyltransferase (n-C14:0) (AGPAT140), EC 2.3.1.51
   1-tetradecanoyl-sn-glycerol 3-phosphate + Myristoyl-ACP (n-C14:0ACP) → acyl carrier protein + 1,2-ditetradecanoyl-sn-glycerol 3-phosphate  (cytoplasm)
   Genes: WP_000841244.1 or AYS44_RS07690
   MetaNetX MNXR81582

40. glycerol-3-phosphate acyltransferase (C14:1) (G3PAT141), EC 2.3.1.15
   Glycerol 3-phosphate + cis-tetradec-7-enoyl-[acyl-carrier protein] (n-C14:1) → 1-tetradec-7-enoyl-sn-glycerol 3-phosphate + acyl carrier protein  (cytoplasm)
   Genes: WP_001874782.1 or (AYS44_RS00360 and AYS44_RS01925)
   MetaNetX MNXR69066

41. 1-tetradec-7-enoyl-sn-glycerol 3-phosphate O-acyltransferase (n-C14:1) (AGPAT141), EC 2.3.1.51
   1-tetradec-7-enoyl-sn-glycerol 3-phosphate + cis-tetradec-7-enoyl-[acyl-carrier protein] (n-C14:1) → acyl carrier protein + 1,2-ditetradec-7-enoyl-sn-glycerol 3-phosphate  (cytoplasm)
   Genes: WP_000841244.1 or AYS44_RS07690
   MetaNetX MNXR68313

42. CDP-diacylglycerol synthetase (n-C14:1) (DASYN141), EC 2.7.7.41
   CTP + proton + 1,2-ditetradec-7-enoyl-sn-glycerol 3-phosphate → CDP-1,2-ditetradec-7-enoylglycerol + Diphosphate  (cytoplasm)
   Genes: AYS44_RS07875 or WP_000656951.1 or AYS44_RS01995
   MetaNetX MNXR68649

43. CDP-Diacylglycerol pyrophostatase (n-C14:1) (CDAPPA141), EC 3.6.1.26
   CDP-1,2-ditetradec-7-enoylglycerol + Water → CMP + 2 proton + 1,2-ditetradec-7-enoyl-sn-glycerol 3-phosphate  (cytoplasm)
   Genes: AYS44_RS05940
   MetaNetX MNXR68490

44. Phosphatidylglycerol synthase (n-C14:1) (PGSA141), EC 2.7.8.5
   CDP-1,2-ditetradec-7-enoylglycerol + Glycerol 3-phosphate → CMP + proton + Phosphatidylglycerophosphate (ditetradec-7-enoyl, n-C14:1)  (cytoplasm)
   Genes: WP_001896835.1 or AYS44_RS03085
   MetaNetX MNXR69694

45. phosphatidylglycerol phosphate phosphatase (n-C14:1) (PGPP141), EC 3.1.3.27
   Water + Phosphatidylglycerophosphate (ditetradec-7-enoyl, n-C14:1) → Phosphatidylglycerol (ditetradec-7-enoyl, n-C14:1) + hydrogenphosphate  (cytoplasm)
   Genes: AYS44_RS04485 or WP_000357123.1
   MetaNetX MNXR94244

46. Phosphatidylserine syntase (n-C14:1) (PSSA141), EC 2.7.8.8
   CDP-1,2-ditetradec-7-enoylglycerol + L-serine → CMP + proton + phosphatidylserine (ditetradec-7-enoyl, n-C14:1)  (cytoplasm)
   Genes: AYS44_RS02815 or WP_001122223.1
   MetaNetX MNXR69814

47. Phosphatidylserine decarboxylase (n-C14:1) (PSD141), EC 4.1.1.65
   proton + phosphatidylserine (ditetradec-7-enoyl, n-C14:1) → Carbon dioxide + phosphatidylethanolamine (ditetradec-7-enoyl, n-C14:1)  (cytoplasm)
   Genes: WP_000226165.1
   MetaNetX MNXR94266

48. glycerol-3-phosphate acyltransferase (C16:0) (G3PAT160), EC 2.3.1.15
   Glycerol 3-phosphate + Palmitoyl-ACP (n-C16:0ACP) → 1-hexadecanoyl-sn-glycerol 3-phosphate + acyl carrier protein  (cytoplasm)
   Genes: WP_001874782.1 or (AYS44_RS00360 and AYS44_RS01925)
   MetaNetX MNXR69067

49. palmitoyl-1-acylglycerol-3-phosphate O-acyltransferase (ACOAAGPAT160), EC 2.3.1.51
   1-hexadecanoyl-sn-glycerol 3-phosphate + Palmitoyl-CoA (n-C16:0CoA) → Coenzyme A + 1,2-dihexadecanoyl-sn-glycerol 3-phosphate  (cytoplasm)
   Genes: AYS44_RS07690 or WP_000841244.1
   MetaNetX MNXR94332

50. CDP-diacylglycerol synthetase (n-C16:0) (DASYN160), EC 2.7.7.41
   CTP + proton + 1,2-dihexadecanoyl-sn-glycerol 3-phosphate → CDP-1,2-dihexadecanoylglycerol + Diphosphate  (cytoplasm)
   Genes: WP_000656951.1 or AYS44_RS01995 or AYS44_RS07875
   MetaNetX MNXR82153

51. CDP-Diacylglycerol pyrophostatase (n-C16:0) (CDAPPA160), EC 3.6.1.26
   CDP-1,2-dihexadecanoylglycerol + Water → CMP + 2 proton + 1,2-dihexadecanoyl-sn-glycerol 3-phosphate  (cytoplasm)
   Genes: AYS44_RS05940
   MetaNetX MNXR81885

52. Phosphatidylglycerol synthase (n-C16:0) (PGSA160), EC 2.7.8.5
   CDP-1,2-dihexadecanoylglycerol + Glycerol 3-phosphate → CMP + proton + Phosphatidylglycerophosphate (dihexadecanoyl, n-C16:0)  (cytoplasm)
   Genes: AYS44_RS03085 or WP_001896835.1
   MetaNetX MNXR69695

53. phosphatidylglycerol phosphate phosphatase (n-C16:0) (PGPP160), EC 3.1.3.27
   Water + Phosphatidylglycerophosphate (dihexadecanoyl, n-C16:0) → Phosphatidylglycerol (dihexadecanoyl, n-C16:0) + hydrogenphosphate  (cytoplasm)
   Genes: AYS44_RS04485 or WP_000357123.1
   MetaNetX MNXR69683

54. Phosphatidylserine syntase (n-C16:0) (PSSA160), EC 2.7.8.8
   CDP-1,2-dihexadecanoylglycerol + L-serine → CMP + proton + phosphatidylserine (dihexadecanoyl, n-C16:0)  (cytoplasm)
   Genes: WP_001122223.1 or AYS44_RS02815
   MetaNetX MNXR69815

55. Phosphatidylserine decarboxylase (n-C16:0) (PSD160), EC 4.1.1.65
   proton + phosphatidylserine (dihexadecanoyl, n-C16:0) → Carbon dioxide + phosphatidylethanolamine (dihexadecanoyl, n-C16:0)  (cytoplasm)
   Genes: WP_000226165.1
   MetaNetX MNXR69804

56. 1-hexadecanoyl-sn-glycerol 3-phosphate O-acyltransferase (n-C16:0) (AGPAT160), EC 2.3.1.51
   1-hexadecanoyl-sn-glycerol 3-phosphate + Palmitoyl-ACP (n-C16:0ACP) → acyl carrier protein + 1,2-dihexadecanoyl-sn-glycerol 3-phosphate  (cytoplasm)
   Genes: AYS44_RS07690 or WP_000841244.1
   MetaNetX MNXR81583

57. glycerol-3-phosphate acyltransferase (C16:1) (G3PAT161), EC 2.3.1.15
   Glycerol 3-phosphate + cis-hexadec-9-enoyl-[acyl-carrier protein] (n-C16:1) → 1-hexadec-9-enoyl-sn-glycerol 3-phosphate + acyl carrier protein  (cytoplasm)
   Genes: WP_001874782.1 or (AYS44_RS00360 and AYS44_RS01925)
   MetaNetX MNXR82925

58. 1-hexadec-7-enoyl-sn-glycerol 3-phosphate O-acyltransferase (n-C16:1) (AGPAT161), EC 2.3.1.51
   1-hexadec-9-enoyl-sn-glycerol 3-phosphate + cis-hexadec-9-enoyl-[acyl-carrier protein] (n-C16:1) → acyl carrier protein + 1,2-dihexadec-9-enoyl-sn-glycerol 3-phosphate  (cytoplasm)
   Genes: WP_000841244.1 or AYS44_RS07690
   MetaNetX MNXR81585

59. CDP-diacylglycerol synthetase (n-C16:1) (DASYN161), EC 2.7.7.41
   CTP + proton + 1,2-dihexadec-9-enoyl-sn-glycerol 3-phosphate → CDP-1,2-dihexadec-9-enoylglycerol + Diphosphate  (cytoplasm)
   Genes: AYS44_RS01995 or WP_000656951.1 or AYS44_RS07875
   MetaNetX MNXR68652

60. CDP-Diacylglycerol pyrophostatase (n-C16:1) (CDAPPA161), EC 3.6.1.26
   CDP-1,2-dihexadec-9-enoylglycerol + Water → CMP + 2 proton + 1,2-dihexadec-9-enoyl-sn-glycerol 3-phosphate  (cytoplasm)
   Genes: AYS44_RS05940
   MetaNetX MNXR68493

61. Phosphatidylglycerol synthase (n-C16:1) (PGSA161), EC 2.7.8.5
   CDP-1,2-dihexadec-9-enoylglycerol + Glycerol 3-phosphate → CMP + proton + Phosphatidylglycerophosphate (dihexadec-9-enoyl, n-C16:1)  (cytoplasm)
   Genes: AYS44_RS03085 or WP_001896835.1
   MetaNetX MNXR69697

62. phosphatidylglycerol phosphate phosphatase (n-C16:1) (PGPP161), EC 3.1.3.27
   Water + Phosphatidylglycerophosphate (dihexadec-9-enoyl, n-C16:1) → Phosphatidylglycerol (dihexadec-9-enoyl, n-C16:1) + hydrogenphosphate  (cytoplasm)
   Genes: AYS44_RS04485 or WP_000357123.1
   MetaNetX MNXR69685

63. Phosphatidylserine syntase (n-C16:1) (PSSA161), EC 2.7.8.8
   CDP-1,2-dihexadec-9-enoylglycerol + L-serine → CMP + proton + phosphatidylserine (dihexadec-9-enoyl, n-C16:1)  (cytoplasm)
   Genes: AYS44_RS02815 or WP_001122223.1
   MetaNetX MNXR69816

64. Phosphatidylserine decarboxylase (n-C16:1) (PSD161), EC 4.1.1.65
   proton + phosphatidylserine (dihexadec-9-enoyl, n-C16:1) → Carbon dioxide + phosphatidylethanolamine (dihexadec-9enoyl, n-C16:1)  (cytoplasm)
   Genes: WP_000226165.1
   MetaNetX MNXR84036

65. glycerol-3-phosphate acyltransferase (C18:0) (G3PAT180), EC 2.3.1.15
   Glycerol 3-phosphate + Octadecanoyl-ACP (n-C18:0ACP) → 1-octadecanoyl-sn-glycerol 3-phosphate + acyl carrier protein  (cytoplasm)
   Genes: WP_001874782.1 or (AYS44_RS00360 and AYS44_RS01925)
   MetaNetX MNXR82926

66. stearoyl-1-acylglycerol-3-phosphate O-acyltransferase (ACOAAGPAT180), EC 2.3.1.51
   1-octadecanoyl-sn-glycerol 3-phosphate + Stearoyl-CoA (n-C18:0CoA) → Coenzyme A + 1,2-dioctadecanoyl-sn-glycerol 3-phosphate  (cytoplasm)
   Genes: WP_000841244.1 or AYS44_RS07690
   MetaNetX MNXR94334

67. CDP-diacylglycerol synthetase (n-C18:0) (DASYN180), EC 2.7.7.41
   CTP + proton + 1,2-dioctadecanoyl-sn-glycerol 3-phosphate → CDP-1,2-dioctadecanoylglycerol + Diphosphate  (cytoplasm)
   Genes: WP_000656951.1 or AYS44_RS01995 or AYS44_RS07875
   MetaNetX MNXR82154

68. CDP-Diacylglycerol pyrophostatase (n-C18:0) (CDAPPA180), EC 3.6.1.26
   CDP-1,2-dioctadecanoylglycerol + Water → CMP + 2 proton + 1,2-dioctadecanoyl-sn-glycerol 3-phosphate  (cytoplasm)
   Genes: AYS44_RS05940
   MetaNetX MNXR81886

69. Phosphatidylglycerol synthase (n-C18:0) (PGSA180), EC 2.7.8.5
   CDP-1,2-dioctadecanoylglycerol + Glycerol 3-phosphate → CMP + proton + Phosphatidylglycerophosphate (dioctadecanoyl, n-C18:0)  (cytoplasm)
   Genes: WP_001896835.1 or AYS44_RS03085
   MetaNetX MNXR69698

70. phosphatidylglycerol phosphate phosphatase (n-C18:0) (PGPP180), EC 3.1.3.27
   Water + Phosphatidylglycerophosphate (dioctadecanoyl, n-C18:0) → Phosphatidylglycerol (dioctadecanoyl, n-C18:0) + hydrogenphosphate  (cytoplasm)
   Genes: AYS44_RS04485 or WP_000357123.1
   MetaNetX MNXR69686

71. Phosphatidylserine syntase (n-C18:0) (PSSA180), EC 2.7.8.8
   CDP-1,2-dioctadecanoylglycerol + L-serine → CMP + proton + phosphatidylserine (dioctadecanoyl, n-C18:0)  (cytoplasm)
   Genes: AYS44_RS02815 or WP_001122223.1
   MetaNetX MNXR69817

72. Phosphatidylserine decarboxylase (n-C18:0) (PSD180), EC 4.1.1.65
   proton + phosphatidylserine (dioctadecanoyl, n-C18:0) → Carbon dioxide + phosphatidylethanolamine (dioctadecanoyl, n-C18:0)  (cytoplasm)
   Genes: WP_000226165.1
   MetaNetX MNXR69806

73. 1-octadecanoyl-sn-glycerol 3-phosphate O-acyltransferase (n-C18:0) (AGPAT180), EC 2.3.1.51
   1-octadecanoyl-sn-glycerol 3-phosphate + Octadecanoyl-ACP (n-C18:0ACP) → acyl carrier protein + 1,2-dioctadecanoyl-sn-glycerol 3-phosphate  (cytoplasm)
   Genes: WP_000841244.1 or AYS44_RS07690
   MetaNetX MNXR81586

74. glycerol-3-phosphate acyltransferase (C18:1) (G3PAT181), EC 2.3.1.15
   Glycerol 3-phosphate + cis-octadec-11-enoyl-[acyl-carrier protein] (n-C18:1) → 1-octadec-11-enoyl-sn-glycerol 3-phosphate + acyl carrier protein  (cytoplasm)
   Genes: WP_001874782.1 or (AYS44_RS00360 and AYS44_RS01925)
   MetaNetX MNXR82928

75. 1-octadec-7-enoyl-sn-glycerol 3-phosphate O-acyltransferase (n-C18:1) (AGPAT181), EC 2.3.1.51
   1-octadec-11-enoyl-sn-glycerol 3-phosphate + cis-octadec-11-enoyl-[acyl-carrier protein] (n-C18:1) → acyl carrier protein + 1,2-dioctadec-11-enoyl-sn-glycerol 3-phosphate  (cytoplasm)
   Genes: AYS44_RS07690 or WP_000841244.1
   MetaNetX MNXR81588

76. CDP-diacylglycerol synthetase (n-C18:1) (DASYN181), EC 2.7.7.41
   CTP + proton + 1,2-dioctadec-11-enoyl-sn-glycerol 3-phosphate → CDP-1,2-dioctadec-11-enoylglycerol + Diphosphate  (cytoplasm)
   Genes: AYS44_RS07875 or WP_000656951.1 or AYS44_RS01995
   MetaNetX MNXR68654

77. CDP-Diacylglycerol pyrophostatase (n-C18:1) (CDAPPA181), EC 3.6.1.26
   CDP-1,2-dioctadec-11-enoylglycerol + Water → CMP + 2 proton + 1,2-dioctadec-11-enoyl-sn-glycerol 3-phosphate  (cytoplasm)
   Genes: AYS44_RS05940
   MetaNetX MNXR68495

78. Phosphatidylglycerol synthase (n-C18:1) (PGSA181), EC 2.7.8.5
   CDP-1,2-dioctadec-11-enoylglycerol + Glycerol 3-phosphate → CMP + proton + Phosphatidylglycerophosphate (dioctadec-11-enoyl, n-C18:1)  (cytoplasm)
   Genes: AYS44_RS03085 or WP_001896835.1
   MetaNetX MNXR69699

79. phosphatidylglycerol phosphate phosphatase (n-C18:1) (PGPP181), EC 3.1.3.27
   Water + Phosphatidylglycerophosphate (dioctadec-11-enoyl, n-C18:1) → Phosphatidylglycerol (dioctadec-11-enoyl, n-C18:1) + hydrogenphosphate  (cytoplasm)
   Genes: WP_000357123.1 or AYS44_RS04485
   MetaNetX MNXR69687

80. Phosphatidylserine syntase (n-C18:1) (PSSA181), EC 2.7.8.8
   CDP-1,2-dioctadec-11-enoylglycerol + L-serine → CMP + proton + phosphatidylserine (dioctadec-11-enoyl, n-C18:1)  (cytoplasm)
   Genes: WP_001122223.1 or AYS44_RS02815
   MetaNetX MNXR69818